Gut microbiome atlas model msp_0315: Purine metabolism
Organism: Firmicutes bacterium CAG:145 (metagenomic species pangenome msp_0315)
59 reactions.
The model file names no subsystems; reactions are grouped by the subsystem or pathway that their identifiers have in BiGG, VMH, KEGG or MetaCyc, so a group may be only a fragment of its pathway.

1. ATP phosphohydrolase (protein-secreting) (rxn00062), EC 3.6.1.3, 3.6.1.5, 3.6.1.8, 3.6.1.15, 3.6.3.1, 3.6.3.2, 3.6.3.3, 3.6.3.4, 3.6.3.5, 3.6.3.6, 3.6.3.7, 3.6.3.8, 3.6.3.9, 3.6.3.10, 3.6.3.11, 3.6.3.12, 3.6.3.14, 3.6.3.15, 3.6.3.16, 3.6.3.17, 3.6.3.18, 3.6.3.19, 3.6.3.20, 3.6.3.21, 3.6.3.22, 3.6.3.23, 3.6.3.24, 3.6.3.25, 3.6.3.26, 3.6.3.27, 3.6.3.28, 3.6.3.29, 3.6.3.30, 3.6.3.31, 3.6.3.32, 3.6.3.33, 3.6.3.34, 3.6.3.35, 3.6.3.36, 3.6.3.37, 3.6.3.38, 3.6.3.39, 3.6.3.40, 3.6.3.41, 3.6.3.42, 3.6.3.43, 3.6.3.44, 3.6.3.46, 3.6.3.47, 3.6.3.48, 3.6.3.49, 3.6.3.50, 3.6.3.51, 3.6.3.52, 3.6.3.53, 3.6.4.1, 3.6.4.2, 3.6.4.3, 3.6.4.4, 3.6.4.5, 3.6.4.6, 3.6.4.7, 3.6.4.8, 3.6.4.9, 3.6.4.10, 3.6.4.11, 3.6.1.-
   H2O + ATP → ADP + Phosphate + H+  (cytosol)

2. ATP pyrophosphohydrolase (rxn00063), EC 3.6.1.8
   H2O + ATP → PPi + AMP  (cytosol)

3. ATP:AMP phosphotransferase (rxn00097), EC 2.7.4.3
   ATP + AMP ⇌ 2 ADP  (cytosol)

4. Urea amidohydrolase (rxn00101), EC 3.5.1.5
   H2O + 2 H+ + Urea → CO2 + 2 NH3  (cytosol)

5. ATP:carbamate phosphotransferase (rxn00114), EC 2.7.2.2
   ATP + CO2 + NH3 ⇌ ADP + H+ + Carbamoylphosphate  (cytosol)

6. AMP phosphoribohydrolase (rxn00131), EC 3.2.2.4
   H2O + AMP ⇌ ribose-5-phosphate + Adenine  (cytosol)

7. AMP:pyrophosphate phosphoribosyltransferase (rxn00139), EC 2.4.2.7, 2.4.2.8
   PRPP + Adenine → PPi + AMP  (cytosol)

8. Adenosine:orthophosphate ribosyltransferase (rxn01138), EC 2.4.2.1
   Phosphate + H+ + Adenosine ⇌ Adenine + Ribose 1-phosphate  (cytosol)

9. Deoxyadenosine:orthophosphate ribosyltransferase (rxn01859), EC 2.4.2.1, 2.4.2.4
   Phosphate + H+ + Deoxyadenosine ⇌ Adenine + deoxyribose-1-phosphate  (cytosol)

10. Deoxyguanosine:orthophosphate ribosyltransferase (rxn01446), EC 2.4.2.1, 2.4.2.4
   Phosphate + H+ + Deoxyguanosine ⇌ Guanine + deoxyribose-1-phosphate  (cytosol)

11. GMP:pyrophosphate phosphoribosyltransferase (rxn00915), EC 2.4.2.7, 2.4.2.8, 2.4.2.22
   PRPP + Guanine → PPi + GMP  (cytosol)

12. ATP:(d)GMP phosphotransferase (rxn00239), EC 2.7.4.8
   ATP + GMP ⇌ ADP + GDP  (cytosol)

13. Guanosine 5'-monophosphate phosphohydrolase (rxn00913), EC 3.1.3.5, 3.1.3.5
   H2O + GMP → Phosphate + H+ + Guanosine  (cytosol)

14. guanosine:orthophosphate ribosyltransferase (rxn01548), EC 2.4.2.1, 2.4.2.15
   Phosphate + H+ + Guanosine ⇌ Guanine + Ribose 1-phosphate  (cytosol)

15. inosine:orthophosphate ribosyltransferase (rxn01358), EC 2.4.2.1, 2.4.2.15
   Phosphate + H+ + Inosine ⇌ HYXN + Ribose 1-phosphate  (cytosol)

16. IMP:pyrophosphate phosphoribosyltransferase (rxn00836), EC 2.4.2.8
   PRPP + HYXN → PPi + IMP  (cytosol)

17. Inosine 5'-monophosphate phosphohydrolase (rxn00831), EC 3.1.3.5, 3.1.3.5
   H2O + IMP → Phosphate + H+ + Inosine  (cytosol)

18. IMP 1,2-hydrolase (decyclizing) (rxn00832), EC 3.5.4.10
   H2O + IMP ⇌ FAICAR  (cytosol)

19. IMP:NAD+ oxidoreductase (rxn00834), EC 1.1.1.205
   H2O + NAD + IMP ⇌ NADH + H+ + XMP  (cytosol)

20. Xanthosine-5'-phosphate:ammonia ligase (AMP-forming) (rxn00916), EC 6.3.4.1, 6.3.5.2
   ATP + NH3 + XMP ⇌ PPi + AMP + H+ + GMP  (cytosol)

21. Xanthosine-5'-phosphate:L-glutamine amido-ligase (AMP-forming) (rxn00917), EC 6.3.5.2
   H2O + ATP + L-Glutamine + XMP → PPi + AMP + L-Glutamate + H+ + GMP  (cytosol)

22. Xanthosine 5'-phosphate phosphohydrolase (rxn01961), EC 3.1.3.5, 3.1.3.5
   H2O + XMP → Phosphate + H+ + Xanthosine  (cytosol)

23. Xanthosine:orthophosphate ribosyltransferase (rxn01649), EC 2.4.2.1
   Phosphate + H+ + Xanthosine ⇌ XAN + Ribose 1-phosphate  (cytosol)

24. XMP:pyrophosphate phosphoribosyltransferase (rxn01544), EC 2.4.2.22, 2.4.2.8
   PRPP + XAN → PPi + XMP  (cytosol)

25. Deoxyinosine:orthophosphate ribosyltransferase (rxn01985), EC 2.4.2.1, 2.4.2.4
   Phosphate + H+ + Deoxyinosine ⇌ HYXN + deoxyribose-1-phosphate  (cytosol)

26. Adenosine 5'-monophosphate phosphohydrolase (rxn00132), EC 3.1.3.5, 3.1.3.5
   H2O + AMP → Phosphate + H+ + Adenosine  (cytosol)

27. Guanosine 5'-triphosphate pyrophosphohydrolase (rxn00301), EC 3.6.1.8, 3.6.1.19
   H2O + GTP → PPi + GMP  (cytosol)

28. ATP:GTP 3'-pyrophosphotransferase (rxn00303), EC 2.7.6.5
   ATP + GTP → AMP + Guanosine 5'-triphosphate,3'-diphosphate  (cytosol)

29. Guanosine 3'-diphosphate 5'-triphosphate 5'-phosphohydrolase (rxn02449), EC 3.6.1.11, 3.6.1.40
   H2O + Guanosine 5'-triphosphate,3'-diphosphate → Phosphate + H+ + Guanosine 3',5'-bis(diphosphate)  (cytosol)

30. Guanosine-3',5'-bis(diphosphate) 3'-pyrophosphohydrolase (rxn00242), EC 3.1.7.2
   H2O + Guanosine 3',5'-bis(diphosphate) → PPi + GDP  (cytosol)

31. GTP:pyruvate O2-phosphotransferase (rxn00304), EC 2.7.1.40
   GDP + Phosphoenolpyruvate → Pyruvate + GTP  (cytosol)

32. 3'-Phosphoadenylylsulfate nucleotidohydrolase (rxn00359), EC 3.6.1.9, 3.6.2.2
   H2O + 3-phosphoadenylylsulfate → Adenosine 3-5-bisphosphate + Sulfate + H+  (cytosol)

33. Inosine 5'-triphosphate pyrophosphohydrolase (rxn00514), EC 3.6.1.8, 3.6.1.19
   H2O + ITP → PPi + IMP  (cytosol)

34. ADPribose ribophosphohydrolase (rxn00775), EC 3.6.1.13
   H2O + ADPribose → AMP + ribose-5-phosphate  (cytosol)

35. 5-Phosphoribosylamine:pyrophosphate phosphoribosyltransferase (rxn00790), EC 2.4.2.14
   H2O + L-Glutamine + PRPP → PPi + L-Glutamate + 5-Phosphoribosylamine  (cytosol)

36. 5-Phospho-D-ribosylamine:glycine ligase (ADP-forming) (rxn02895), EC 6.3.4.13
   ATP + Glycine + 5-Phosphoribosylamine → ADP + Phosphate + H+ + GAR  (cytosol)

37. 10-Formyltetrahydrofolate:5'-phosphoribosylglycinamide (rxn03004), EC 2.1.2.2
   10-Formyltetrahydrofolate + GAR → H+ + Tetrahydrofolate + N-Formyl-GAR  (cytosol)

38. 5'-Phosphoribosylformylglycinamide:L-glutamine amido-ligase (rxn03084), EC 6.3.5.3
   H2O + ATP + L-Glutamine + N-Formyl-GAR → ADP + Phosphate + L-Glutamate + H+ + 5'-Phosphoribosylformylglycinamidine  (cytosol)

39. 2-(Formamido)-N1-(5-phosphoribosyl)acetamidine cyclo-ligase (rxn02937), EC 6.3.3.1
   ATP + 5'-Phosphoribosylformylglycinamidine ⇌ ADP + Phosphate + H+ + AIR  (cytosol)

40. N6-(1,2-Dicarboxyethyl)AMP AMP-lyase (rxn00800), EC 4.3.2.2
   Adenylosuccinate ⇌ AMP + Fumarate  (cytosol)

41. 1-(5'-Phosphoribosyl)-5-amino-4-(N-succinocarboxamide)-imidazole (rxn03136), EC 4.3.2.2
   SAICAR ⇌ Fumarate + AICAR  (cytosol)

42. 10-Formyltetrahydrofolate:5'-phosphoribosyl-5-amino-4- (rxn03137), EC 2.1.2.3
   10-Formyltetrahydrofolate + AICAR → Tetrahydrofolate + FAICAR  (cytosol)

43. allantoate amidinohydrolase (decarboxylating) (rxn01747), EC 3.5.3.9
   H2O + 2 H+ + Allantoate → CO2 + NH3 + Ureidoglycine  (cytosol)

44. XTP pyrophosphohydrolase (rxn01962), EC 3.6.1.19
   H2O + XTP → PPi + XMP  (cytosol)

45. 2'-Deoxyinosine-5'-triphosphate pyrophosphohydrolase (rxn02518), EC 3.6.1.19
   H2O + dITP → PPi + dIMP  (cytosol)

46. 2',3'-Cyclic AMP 3'-nucleotidohydrolase (rxn02521), EC 3.1.4.16
   H2O + 2',3'-Cyclic AMP → 3'-AMP  (cytosol)

47. 3'-Adenosine monophosphate phosphohydrolase (rxn01139), EC 3.1.3.6
   H2O + 3'-AMP → Phosphate + H+ + Adenosine  (cytosol)

48. (S)(+)-Allantoin racemase (rxn02761), EC 5.1.99.3
   Allantoin ⇌ (R)-Allantoin  (cytosol)

49. 1-(5'-Phosphoribosyl)-5-amino-4-imidazolecarboxamide:pyrophosphate (rxn03039), EC 2.4.2.7
   PRPP + 5-Amino-4-imidazolecarboxyamide → PPi + AICAR  (cytosol)

50. 1-(5-Phosphoribosyl)-5-amino-4-carboxyimidazole:L-aspartate ligase (rxn03147), EC 6.3.2.6
   ATP + L-Aspartate + 5'-Phosphoribosyl-4-carboxy-5-aminoimidazole → ADP + Phosphate + 2 H+ + SAICAR  (cytosol)

51. 2',3'-Cyclic GMP 3'-nucleotidohydrolase (rxn03483), EC 3.1.4.16
   H2O + 2',3'-Cyclic GMP → Gp  (cytosol)

52. Guanosine 3'-phosphate phosphohydrolase (rxn01549), EC 3.1.3.6
   H2O + Gp → Phosphate + H+ + Guanosine  (cytosol)

53. 5-carboxyamino-1-(5-phospho-D-ribosyl)imidazole carboxymutase (rxn05115), EC 5.4.99.18
   5'-Phosphoribosyl-4-carboxy-5-aminoimidazole → H+ + 5-phosphoribosyl-5-carboxyaminoimidazole  (cytosol)

54. Ribonucleotide reductase: GTP (rxn05234), EC 1.17.4.2
   GTP + trdrd → H2O + dGTP + trdox  (cytosol)

55. 2'-Deoxyguanosine 5'-triphosphate pyrophosphohydrolase (rxn01351), EC 3.6.1.19
   H2O + dGTP → PPi + dGMP  (cytosol)

56. 2'-Deoxyguanosine 5'-monophosphate phosphohydrolase (rxn01445), EC 3.1.3.5, 3.1.3.5
   H2O + dGMP → Phosphate + H+ + Deoxyguanosine  (cytosol)

57. dGTP triphosphohydrolase (rxn01352), EC 3.1.5.1
   H+ + Deoxyguanosine + Triphosphate → H2O + dGTP  (cytosol)

58. ATP:(d)GMP phosphotransferase (rxn01509), EC 2.7.4.12, 2.7.4.8
   ATP + dGMP ⇌ ADP + dGDP  (cytosol)

59. dATP:pyruvate O2-phosphotransferase (rxn01354), EC 2.7.1.40
   Phosphoenolpyruvate + dGDP → Pyruvate + dGTP  (cytosol)